Propanoate metabolism - Ehrlichia chaffeensis Saint Vincent
KEGG pathway echv00640
Organism: Ehrlichia chaffeensis Saint Vincent (Prokaryotes > Bacteria > Alphaproteobacteria > Ehrlichia)
Genes are placed on KEGG's reference pathway by orthology. The organism may not use every step.
Class: Metabolism > Carbohydrate metabolism

Reactions:
* Propanoyl-CoA => (S)-Methylmalonyl-CoA. ATP + Propanoyl-CoA + HCO3- <=> ADP + Orthophosphate + (S)-Methylmalonyl-CoA (R01859, EC 6.4.1.3). Catalysed by propionyl-CoA carboxylase alpha subunit: pccA (ECHSTV_0624); propionyl-CoA carboxylase beta subunit: ECHSTV_0523.
* (Z)-But-2-ene-1,2,3-tricarboxylate <=> (2S,3R)-3-Hydroxybutane-1,2,3-tricarboxylate. (2S,3R)-3-Hydroxybutane-1,2,3-tricarboxylate <=> (Z)-But-2-ene-1,2,3-tricarboxylate + H2O (R04425, EC 4.2.1.99). Catalysed by aconitate hydratase A / 2-methylisocitrate dehydratase: ECHSTV_0136.
* Enzyme N6-(dihydrolipoyl)lysine => Enzyme N6-(lipoyl)lysine. Enzyme N6-(dihydrolipoyl)lysine + NAD+ <=> Enzyme N6-(lipoyl)lysine + NADH + H+ (R07618, EC 1.8.1.4). Catalysed by dihydrolipoyl dehydrogenase: ECHSTV_0167, ECHSTV_0603.
* Malonyl-CoA => Acetyl-CoA. Malonyl-CoA <=> Acetyl-CoA + CO2 (R00233, EC 4.1.1.9). Catalysed by malonyl-CoA decarboxylase: ECHSTV_0318.
* Succinate <=> Succinyl-CoA. ATP + Succinate + CoA <=> ADP + Orthophosphate + Succinyl-CoA (R00405, EC 6.2.1.5). Catalysed by succinyl-CoA synthetase alpha subunit: ECHSTV_0177; succinyl-CoA synthetase beta subunit: sucC (ECHSTV_0178).

Compounds on the reference map, across all species:
Acetyl-CoA; Succinate; Thiamin diphosphate; Malonyl-CoA; Succinyl-CoA; beta-Alanine; Propanoyl-CoA; 2-Oxobutanoate; Glycerone phosphate; Propanoate; (S)-Lactate; 3-Oxopropanoate; (S)-Lactaldehyde; Propanal; Acrylic acid; Methylglyoxal; Propane-1,2-diol; (S)-Methylmalonyl-CoA; Propynoate; Lactoyl-CoA; Propenoyl-CoA; 3-Hydroxypropanoate; (R)-Methylmalonyl-CoA; Methylmalonate; 2-Methylcitrate; beta-Alanyl-CoA; Propanoyl phosphate; (Z)-But-2-ene-1,2,3-tricarboxylate; (2S,3R)-3-Hydroxybutane-1,2,3-tricarboxylate; Hydroxyacetone; 3-Hydroxypropionyl-CoA; Propane-1-ol; Propionyladenylate; 2-Hydroxybutanoic acid; 3-Oxopropionyl-CoA; (S)-Methylmalonate semialdehyde; Enzyme N6-(lipoyl)lysine; Enzyme N6-(dihydrolipoyl)lysine; 2-(alpha-Hydroxypropyl)thiamine diphosphate; Enzyme N6-(S-propyldihydrolipoyl)lysine; 2-Methyl-trans-aconitate

Related pathways:
* Glycolysis / Gluconeogenesis; Citrate cycle (TCA cycle); Glycine, serine and threonine metabolism; Cysteine and methionine metabolism; Valine, leucine and isoleucine degradation; Pyruvate metabolism; Pantothenate and CoA biosynthesis
